Exchange and demand reactions in Lacticaseibacillus paracasei subsp. paracasei Lpp43
Subsystem of Lactobacillus paracasei subsp. paracasei Lpp43 (Tjmoutinho/Lactobacillus), a genome-scale metabolic model of Lacticaseibacillus paracasei subsp. paracasei Lpp43. It holds 108 reactions.

Boundary reactions, extracellular, both ways: H+; L-methionine R-oxide; Pb; Glycine; L-alanylglycine; ala-L-Thr-L; ala-L-glu-L; Salicin; Cd2+; GLUM; D-Fructose; Glycerol-3-phosphate; H2O; Cu2+; D-Mannitol; Cys-Gly; GLCN; NH3; hexanesulfonate; Fe2+; Maltose; Glycerol; Gly-Met; Phosphate; L-Methionine; Choline sulfate; Zn2+; Choline; ala-L-asp-L; Sucrose; Melibiose; ethanesulfonate; Dulcose; Taurine; 2-keto-3-deoxygluconate; Gly-Phe; D-Serine; L-Serine; Xylose; D-Methionine; N-Acetyl-D-glucosamine; Butyro-betaine; Gly-Cys; Ursin; LACT; XAN; Gly-Gln; Riboflavin; Amylotriose; Sorbitol; D-Alanine; Mg; D-Mannose; Thyminose; Isethionate; butanesulfonate; BET; Gly-Tyr; fe3; Na+; Mn2+; Co2+; ARSENOBETAINE; L-Methionine S-oxide; Hg2+; Ala-Leu; L-Cysteate; gly-asp-L; D-Glucose; MOPS; TRHL; D-Ribose; crotonobetaine; Sulfoacetate; gly-pro-L; Maltohexaose; Gly-Leu; O2; gly-glu-L; methanesulfonate; Ala-Gln; Uracil; L-Glutamine; met-L-ala-L; gly-asn-L; K+; Ala-His; Thiamin; CELB; L-Inositol; CO2; Ca2+; Menaquinone 7; PAN; Cl-; ocdca; L-Tryptophan; Heme; Folate; Sulfate; meso-2,6-Diaminopimelate; L-Valine; Spermidine; L-Arginine; L-Isoleucine; L-Lysine; Nicotinamide ribonucleotide.
Boundary reactions, cytosol, both ways: Biomass.